Terpenoid backbone biosynthesis in an organism or community that the file does not name
Subsystem of Oribacterium_2 (cgj-tang/MAMBO_MCMC_run), a genome-scale metabolic model of an organism or community that the file does not name. It holds 11 reactions and 6 genes.
The model file names no subsystems; reactions are grouped by the subsystem or pathway that their identifiers have in BiGG, VMH, KEGG or MetaCyc, so a group may be only a fragment of its pathway.

reaction | equation | compartment | EC | gene rule | PMID
isopentenyl-diphosphate:NAD(P)+ oxidoreductase | NADPH + H+ + 1-Hydroxy-2-methyl-2-butenyl 4-diphosphate => H2O + NADP + Isopentenyldiphosphate | cytosol_0 | 1.17.1.2 | kb|g.2629.peg.97 | -
trans,trans-Farnesyl-diphosphate:isopentenyl-diphosphate | Isopentenyldiphosphate + Farnesyldiphosphate => PPi + Geranylgeranyl diphosphate | cytosol_0 | 2.5.1.29 | kb|g.2629.peg.2338 | -
Isopentenyl-diphosphate delta3-delta2-isomerase | Isopentenyldiphosphate <=> DMAPP | cytosol_0 | 5.3.3.2 | kb|g.2629.peg.277 | -
Undecaprenyl diphosphate synthase | 8 Isopentenyldiphosphate + Farnesyldiphosphate => 8 PPi + Bactoprenyl diphosphate | cytosol_0 | 2.5.1.31 | unknown gene | -
dimethyallyl diphosphate:NADP+ oxidoreductase | NADPH + H+ + 1-Hydroxy-2-methyl-2-butenyl 4-diphosphate => H2O + NADP + DMAPP | cytosol_0 | 1.17.1.2 | kb|g.2629.peg.97 | -
1-Deoxy-D-xylulose-5-phosphate isomeroreductase | NADP + 2-C-methyl-D-erythritol4-phosphate <=> NADPH + H+ + 1-deoxy-D-xylulose5-phosphate | cytosol_0 | 1.1.1.267 | kb|g.2629.peg.388 | -
1-hydroxy-2-methyl-2-(E)-butenyl 4-diphosphate reductase (ipdp) | NADH + H+ + 1-Hydroxy-2-methyl-2-butenyl 4-diphosphate => H2O + NAD + Isopentenyldiphosphate | cytosol_0 | 1.17.1.2 | kb|g.2629.peg.97 | -
1-hydroxy-2-methyl-2-(E)-butenyl 4-diphosphate reductase (dmpp) | NADH + H+ + 1-Hydroxy-2-methyl-2-butenyl 4-diphosphate => H2O + NAD + DMAPP | cytosol_0 | 1.17.1.2 | kb|g.2629.peg.97 | -
CTP: 2-C-Methyl-D-erythritol 4-phosphate cytidylyltransferase | CTP + 2-C-methyl-D-erythritol4-phosphate <=> PPi + 4--cytidine5-diphospho-2-C-methyl-D-erythritol | cytosol_0 | 2.7.7.60 | kb|g.2629.peg.299 | -
ATP: 4-(Cytidine 5'-diphospho)-2-C-methyl-D-erythritol | ATP + 4--cytidine5-diphospho-2-C-methyl-D-erythritol => ADP + 2-phospho-4--cytidine5-diphospho-2-C-methyl-D-erythritol | cytosol_0 | 2.7.1.148 | unknown gene | -
2-Phospho-4-(cytidine 5'-diphospho)-2-C-methyl-D-erythritol | 2-phospho-4--cytidine5-diphospho-2-C-methyl-D-erythritol <=> CMP + 2-C-methyl-D-erythritol2-4-cyclodiphosphate | cytosol_0 | 4.6.1.12 | kb|g.2629.peg.507 | -

Genes: kb|g.2629.peg.507, kb|g.2629.peg.2338, kb|g.2629.peg.97, kb|g.2629.peg.388, kb|g.2629.peg.277, kb|g.2629.peg.299